One subsystem of EMBL GEMs Porphyromonas gingivicanis JCM 15907, a genome-scale metabolic model of Porphyromonas gingivicanis JCM 15907: 4 reactions and 2 genes.
The model file names no subsystems; reactions are grouped by the subsystem or pathway that their identifiers have in BiGG, VMH, KEGG or MetaCyc, so a group may be only a fragment of its pathway.

1. Dihydrodipicolinate reductase (NADH) reversible, EC 1.3.1.26
   2,3-Dihydrodipicolinate + H+ + Nicotinamide adenine dinucleotide - reduced <=> Nicotinamide adenine dinucleotide + 2,3,4,5-Tetrahydrodipicolinate  (cytosol)
   Genes: WP_025842809.1

2. L-2,3,4,5-tetrahydrodipicolinate N2-acetyltransferase, EC 2.3.1.89
   Acetyl-CoA + H2O + 2,3,4,5-Tetrahydrodipicolinate => Coenzyme A + N-Acetyl-L-2-amino-6-oxopimelate  (cytosol)
   Genes: WP_081773833.1

3. E N-acetyl-L,L-diaminopimelate aminotransferase, EC 2.6.1.-
   L-Glutamate + N-Acetyl-L-2-amino-6-oxopimelate <=> 2-Oxoglutarate + N6-Acetyl-LL-2,6-diaminoheptanedioate  (cytosol)

4. N-acetyl-L,L-diaminopimelate deacetylase, EC 3.5.1.47
   H2O + N6-Acetyl-LL-2,6-diaminoheptanedioate <=> LL-2,6-Diaminoheptanedioate + Acetate  (cytosol)

Genes: WP_025842809.1, WP_081773833.1

Subsystem: Lysine biosynthesis